Bordetella_SEED_model (SystemsBioinformatics/pub-data): Fatty acid elongation
Organism: an organism or community that the file does not name
19 reactions and 27 genes.
The model file names no subsystems; reactions are grouped by the subsystem or pathway that their identifiers have in BiGG, VMH, KEGG or MetaCyc, so a group may be only a fragment of its pathway.

reaction | equation | compartment | EC | gene rule | PMID
R_rxn03239_c0: S 3 Hydroxyhexadecanoyl CoA NAD plus oxidoreductase | NAD + (S)-3-Hydroxyhexadecanoyl-CoA ⇌ H+ + NADH + 3-Oxopalmitoyl-CoA | cytosol_0 | 1.1.1.211, 1.1.1.35 | (unknown gene and (BP0669 or BP2770 or BP2038)) or (BP2038 or BP2770 or BP0669) | -
R_rxn02804_c0: myristoyl CoA acetylCoA C myristoyltransferase | Acetyl-CoA + Myristoyl-CoA ⇌ CoA + 3-Oxopalmitoyl-CoA | cytosol_0 | 2.3.1.155, 2.3.1.16 | BP0447 or BP0668 or BP2059 | -
R_rxn03248_c0: Hexanoyl CoA acetyl CoA C acyltransferase | Acetyl-CoA + Hexanoyl-CoA ⇌ CoA + 3-Oxooctanoyl-CoA | cytosol_0 | 2.3.1.16 | BP2059 or BP0447 or BP0668 | -
R_rxn03246_c0: S hydroxyoctanoyl CoA NAD plus oxidoreductase | NAD + (S)-Hydroxyoctanoyl-CoA ⇌ H+ + NADH + 3-Oxooctanoyl-CoA | cytosol_0 | 1.1.1.211, 1.1.1.35 | (unknown gene and (BP0669 or BP2770 or BP2038)) or (BP2770 or BP0669 or BP2038) | -
R_rxn03245_c0: S Hydroxydecanoyl CoA hydro lyase | (S)-Hydroxydecanoyl-CoA ⇌ H2O + (2E)-Decenoyl-CoA | cytosol_0 | 4.2.1.17, 4.2.1.74 | BP1782 or BP0417 or BP0029 or BP0669 or BP3848 or BP2093 or BP0145 or BP3198 or BP2550 or BP1808 or BP3317 or BP3305 or BP3304 or BP0635 or BP0309 or BP3844 | -
R_rxn02911_c0: S 3 Hydroxydodecanoyl CoA hydro lyase | (S)-3-Hydroxydodecanoyl-CoA ⇌ H2O + (2E)-Dodecenoyl-CoA | cytosol_0 | 4.2.1.17, 4.2.1.74 | BP3848 or BP0669 or BP0029 or BP1782 or BP0417 or BP0145 or BP2093 or BP3317 or BP3305 or BP1808 or BP2550 or BP3198 or BP3844 or BP0309 or BP0635 or BP3304 | -
R_rxn06777_c0: S 3 Hydroxytetradecanoyl CoA NAD plus oxidoreductase | NAD + (S)-3-Hydroxytetradecanoyl-CoA ⇌ H+ + NADH + 3-Oxotetradecanoyl-CoA | cytosol_0 | 1.1.1.211, 1.1.1.35 | (unknown gene and (BP2038 or BP0669 or BP2770)) or (BP2038 or BP2770 or BP0669) | -
R_rxn06510_c0: Lauroyl CoA acetyl CoA C acyltransferase | Acetyl-CoA + Lauroyl-CoA ⇌ CoA + 3-Oxotetradecanoyl-CoA | cytosol_0 | 2.3.1.16 | BP2059 or BP0668 or BP0447 | -
R_rxn03240_c0: S 3 Hydroxyhexadecanoyl CoA hydro lyase | (S)-3-Hydroxyhexadecanoyl-CoA ⇌ H2O + (2E)-Hexadecenoyl-CoA | cytosol_0 | 4.2.1.17, 4.2.1.74 | BP2550 or BP3198 or BP1808 or BP3305 or BP3317 or BP3304 or BP0635 or BP3844 or BP0309 or BP0669 or BP3848 or BP0417 or BP1782 or BP0029 or BP2093 or BP0145 | -
R_rxn03244_c0: S hydroxydecanoyl CoA NAD plus oxidoreductase | NAD + (S)-Hydroxydecanoyl-CoA ⇌ H+ + NADH + 3-Oxodecanoyl-CoA | cytosol_0 | 1.1.1.211, 1.1.1.35 | (unknown gene and (BP2038 or BP2770 or BP0669)) or (BP2770 or BP0669 or BP2038) | -
R_rxn02680_c0: Octanoyl CoA acetyl CoA C acyltransferase | Acetyl-CoA + Octanoyl-CoA ⇌ CoA + 3-Oxodecanoyl-CoA | cytosol_0 | 2.3.1.16 | BP0668 or BP0447 or BP2059 | -
R_rxn03247_c0: S Hydroxyoctanoyl CoA hydro lyase | (S)-Hydroxyoctanoyl-CoA ⇌ H2O + (2E)-Octenoyl-CoA | cytosol_0 | 4.2.1.17, 4.2.1.74 | BP0635 or BP3304 or BP3844 or BP0309 or BP2550 or BP3198 or BP3305 or BP3317 or BP1808 or BP2093 or BP0145 or BP0669 or BP3848 or BP0029 or BP1782 or BP0417 | -
R_rxn03243_c0: Decanoyl CoA acetyl CoA C acyltransferase | Acetyl-CoA + Decanoyl-CoA ⇌ CoA + 3-Oxododecanoyl-CoA | cytosol_0 | 2.3.1.16 | BP0447 or BP0668 or BP2059 | -
R_rxn03242_c0: S 3 hydroxydodecanoyl CoA NAD plus oxidoreductase | NAD + (S)-3-Hydroxydodecanoyl-CoA ⇌ H+ + NADH + 3-Oxododecanoyl-CoA | cytosol_0 | 1.1.1.211, 1.1.1.35 | ((BP2770 or BP0669 or BP2038) and unknown gene) or (BP2038 or BP0669 or BP2770) | -
R_rxn06037_c0: 3S 3 Hydroxyacyl CoA NAD plus oxidoreductase | NAD + (S)-3-Hydroxyacyl-CoA ⇌ H+ + NADH + 3-Oxoacyl-CoA | cytosol_0 | 1.1.1.-, 1.1.1.211, 1.1.1.35 | BP2038 or BP0669 or BP2770 | -
R_rxn06038_c0: 3R 3 Hydroxyacyl CoA NADP plus oxidoreductase | NADP + (R)-3-Hydroxyacyl-CoA ⇌ H+ + NADPH + 3-Oxoacyl-CoA | cytosol_0 | 1.1.1.330, 1.1.1.36 | BP1150 | -
R_rxn03249_c0: S hydroxyhexanoyl CoA NAD plus oxidoreductase | NAD + (S)-Hydroxyhexanoyl-CoA ⇌ H+ + NADH + 3-Oxohexanoyl-CoA | cytosol_0 | 1.1.1.211, 1.1.1.35 | ((BP2770 or BP0669 or BP2038) and unknown gene) or (BP0669 or BP2770 or BP2038) | -
R_rxn00874_c0: butanoyl CoA acetyl CoA C butanoyltransferase | Acetyl-CoA + Butyryl-CoA ⇌ CoA + 3-Oxohexanoyl-CoA | cytosol_0 | 2.3.1.16, 2.3.1.9 | (BP2059 or BP0668 or BP0447) or (BP2557 or BP0668 or BP0636 or BP0332 or BP0637 or BP2059 or BP2759) | -
R_rxn03241_c0: S 3 Hydroxytetradecanoyl CoA hydro lyase | (S)-3-Hydroxytetradecanoyl-CoA ⇌ H2O + (2E)-Tetradecenoyl-CoA | cytosol_0 | 4.2.1.17, 4.2.1.74 | BP3304 or BP0635 or BP0309 or BP3844 or BP3198 or BP2550 or BP1808 or BP3317 or BP3305 or BP2093 or BP0145 or BP0417 or BP1782 or BP0029 or BP0669 or BP3848 | -

Genes: BP0669, BP2770, BP2038, BP2059, BP0447, BP0668, BP1782, BP0417, BP0029, BP3848, BP2093, BP0145, BP3198, BP2550, BP1808, BP3317, BP3305, BP3304, BP0635, BP0309, BP3844, BP2557, BP0636, BP0332, BP0637, BP2759, BP1150